A KEGG organism pathway
Organism: Clostridium beijerinckii NCIMB 14988 (Prokaryotes > Bacteria > Clostridia > Clostridium)
Genes are placed on KEGG's reference pathway by orthology. The organism may not use every step.

[Reaction sequence 1]
1. L-Aspartate => 4-Phospho-L-aspartate. ATP + L-Aspartate <=> ADP + 4-Phospho-L-aspartate (R00480, EC 2.7.2.4). Catalysed by aspartate kinase: LF65_01337, LF65_04716.
2. 4-Phospho-L-aspartate => L-Aspartate 4-semialdehyde. L-Aspartate 4-semialdehyde + Orthophosphate + NADP+ <=> 4-Phospho-L-aspartate + NADPH + H+ (R02291, EC 1.2.1.11). Catalysed by aspartate-semialdehyde dehydrogenase: LF65_00589, LF65_01940.
3. L-Aspartate 4-semialdehyde <=> L-Homoserine. L-Homoserine + NAD+ <=> L-Aspartate 4-semialdehyde + NADH + H+ (R01773, EC 1.1.1.3). Catalysed by homoserine dehydrogenase: LF65_01765. Alternatively: L-Homoserine + NADP+ <=> L-Aspartate 4-semialdehyde + NADPH + H+ (R01775, EC 1.1.1.3). Catalysed by homoserine dehydrogenase: LF65_01765.
4. L-Homoserine => O-Phospho-L-homoserine. ATP + L-Homoserine <=> ADP + O-Phospho-L-homoserine (R01771, EC 2.7.1.39). Catalysed by homoserine kinase: LF65_01426.
5. O-Phospho-L-homoserine => L-Threonine. O-Phospho-L-homoserine + H2O <=> L-Threonine + Orthophosphate (R01466, EC 4.2.3.1). Catalysed by threonine synthase: LF65_01425.

[Reaction sequence 2]
1. 3-Phospho-D-glycerate <=> 3-Phosphonooxypyruvate. 3-Phospho-D-glycerate + NAD+ <=> 3-Phosphonooxypyruvate + NADH + H+ (R01513, EC 1.1.1.95). Catalysed by D-3-phosphoglycerate dehydrogenase / 2-oxoglutarate reductase: LF65_05553.
2. 3-Phosphonooxypyruvate <=> O-Phospho-L-serine. O-Phospho-L-serine + 2-Oxoglutarate <=> 3-Phosphonooxypyruvate + L-Glutamate (R04173, EC 2.6.1.52). Catalysed by phosphoserine aminotransferase: LF65_00080.
3. O-Phospho-L-serine => L-Serine. O-Phospho-L-serine + H2O <=> L-Serine + Orthophosphate (R00582, EC 3.1.3.3). Catalysed by phosphoserine phosphatase: LF65_01860.

[Further reactions]
- Glycine <=> L-Serine. 5,10-Methylenetetrahydrofolate + Glycine + H2O <=> Tetrahydrofolate + L-Serine (R00945, EC 2.1.2.1). Catalysed by glycine hydroxymethyltransferase: LF65_02028.
- L-Serine => Pyruvate. L-Serine <=> Pyruvate + Ammonia (R00220, EC 4.3.1.17, 4.3.1.19). Catalysed by L-serine dehydratase: LF65_03316, LF65_06840, LF65_06845; threonine dehydratase: LF65_01776, LF65_02600.
- L-Threonine <=> Glycine. L-Threonine <=> Glycine + Acetaldehyde (R00751, EC 4.1.2.48). Catalysed by threonine aldolase: LF65_04664.
- Aminoacetone => Methylglyoxal. Aminoacetone + H2O + Oxygen <=> Methylglyoxal + Ammonia + Hydrogen peroxide (R02529, EC 1.4.3.4). Catalysed by monoamine oxidase: LF65_02911, LF65_04616.
- Glycine <=> L-Allothreonine. L-Allothreonine <=> Glycine + Acetaldehyde (R06171, EC 4.1.2.48). Catalysed by threonine aldolase: LF65_04664.
- L-Threonine => 2-Oxobutanoate. L-Threonine <=> 2-Oxobutanoate + Ammonia (R00996, EC 4.3.1.19). Catalysed by threonine dehydratase: LF65_01776, LF65_02600.
- L-Serine => Phosphatidylserine. CDP-diacylglycerol + L-Serine <=> CMP + Phosphatidylserine (R01800, EC 2.7.8.8). Catalysed by CDP-diacylglycerol---serine O-phosphatidyltransferase: LF65_00633.
- L-Serine => L-Tryptophan. L-Serine + Indoleglycerol phosphate <=> L-Tryptophan + D-Glyceraldehyde 3-phosphate + H2O (R02722, EC 4.2.1.20). Catalysed by tryptophan synthase alpha chain: LF65_01896; tryptophan synthase beta chain: LF65_01895.
- D-Glycerate => 2-Phospho-D-glycerate. D-Glycerate + ATP <=> 2-Phospho-D-glycerate + ADP (R08572, EC 2.7.1.165). Catalysed by glycerate 2-kinase: LF65_05012.
- 2-Phospho-D-glycerate <=> 3-Phospho-D-glycerate (R01518, EC 5.4.2.11, 5.4.2.12). Catalysed by 2,3-bisphosphoglycerate-dependent phosphoglycerate mutase: gpmA (LF65_01901); 2,3-bisphosphoglycerate-independent phosphoglycerate mutase: LF65_00671.

The pathway described above: Glycine, serine and threonine metabolism - Clostridium beijerinckii NCIMB 14988
KEGG pathway cbei00260
Class: Metabolism > Amino acid metabolism

[Modules complete in this genome]
- Serine biosynthesis, glycerate-3P => serine (M00020)
- Threonine biosynthesis, aspartate => homoserine => threonine (M00018)
